One subsystem of EMBL GEMs Lactobacillus sanfranciscensis TMW 1 1304, a genome-scale metabolic model of Lactobacillus sanfranciscensis TMW 1 1304: 10 reactions and 8 genes.
The model file names no subsystems; reactions are grouped by the subsystem or pathway that their identifiers have in BiGG, VMH, KEGG or MetaCyc, so a group may be only a fragment of its pathway.

1. Aspartate-semialdehyde dehydrogenase, EC 1.2.1.11
   L-Aspartate 4-semialdehyde + Nicotinamide adenine dinucleotide phosphate + Phosphate <-> 4-Phospho-L-aspartate + H+ + Nicotinamide adenine dinucleotide phosphate - reduced  (cytosol)
   Genes: WP_014081403.1

2. Aspartate kinase, EC 2.7.2.4
   L-Aspartate + ATP <-> 4-Phospho-L-aspartate + ADP  (cytosol)
   Genes: PY770_RS00225

3. L-allo-threonine dehydrogenase, EC 1.1.1.381
   L-Allo-threonine + Nicotinamide adenine dinucleotide phosphate <-> L-2-Amino-3-oxobutanoate + H+ + Nicotinamide adenine dinucleotide phosphate - reduced  (cytosol)

4. Dihydrodipicolinate synthase
   L-Aspartate 4-semialdehyde + Pyruvate -> 2,3-Dihydrodipicolinate + H+ + 2 H2O  (cytosol)
   Genes: WP_014081401.1

5. Dihydrodipicolinate reductase (NADPH), EC 1.3.1.26
   2,3-Dihydrodipicolinate + H+ + Nicotinamide adenine dinucleotide phosphate - reduced -> Nicotinamide adenine dinucleotide phosphate + 2,3,4,5-Tetrahydrodipicolinate  (cytosol)
   Genes: WP_014081402.1

6. Tetrahydrodipicolinate succinylase, EC 2.3.1.117
   H2O + Succinyl-CoA + 2,3,4,5-Tetrahydrodipicolinate -> Coenzyme A + N-Succinyl-2-L-amino-6-oxoheptanedioate  (cytosol)

7. Succinyldiaminopimelate transaminase, EC 2.6.1.17
   2-Oxoglutarate + N-Succinyl-LL-2,6-diaminoheptanedioate <-> L-Glutamate + N-Succinyl-2-L-amino-6-oxoheptanedioate  (cytosol)

8. Succinyl-diaminopimelate desuccinylase, EC 3.5.1.18
   H2O + N-Succinyl-LL-2,6-diaminoheptanedioate -> LL-2,6-Diaminoheptanedioate + Succinate  (cytosol)
   Genes: WP_014082321.1 or WP_041817818.1

9. Diaminopimelate epimerase, EC 5.1.1.7
   LL-2,6-Diaminoheptanedioate <-> Meso-2,6-Diaminoheptanedioate  (cytosol)
   Genes: WP_014081396.1

10. Diaminopimelate decarboxylase, EC 4.1.1.20
   Meso-2,6-Diaminoheptanedioate + H+ -> CO2 + L-Lysine  (cytosol)
   Genes: WP_041817491.1

Genes: WP_014081403.1, PY770_RS00225, WP_041817491.1, WP_014081396.1, WP_014081402.1, WP_014081401.1, WP_014082321.1, WP_041817818.1

Subsystem: Threonine and Lysine Metabolism